Clostridium_sp_M62 (aitorres2/Analysis-of-Metabolic-Interactions-in-a-Synthetic-Consortium-Including-Butyrogenic-Gut-Microbes): glucosylglycerol biosynthesis
Organism: an organism or community that the file does not name
8 reactions and 5 genes.

reaction | equation | compartment | EC | gene rule | PMID
sn-Glycerol-3-phosphate:NAD+ 2-oxidoreductase | H+ + NADH + Glycerone-phosphate -> NAD + Glycerol-3-phosphate | cytosol | 1.1.1.8 | contig_4_66290_65307 | -
sn-Glycerol-3-phosphate:NADP+ 2-oxidoreductase | H+ + NADPH + Glycerone-phosphate -> NADP + Glycerol-3-phosphate | cytosol | 1.1.1.94 | contig_4_66290_65307 | -
ATP:alpha-D-glucose-1-phosphate adenylyltransferase | ATP + Glucose-1-phosphate <-> PPi + ADPglucose | cytosol | 2.7.7.27 | contig_16_138371_137295 or contig_16_137097_136000 | -
alpha-D-Glucose 1-phosphate 1,6-phosphomutase | Glucose-1-phosphate <-> D-glucose-6-phosphate | cytosol | 5.4.2.2, 2.7.5.1 | contig_10_22445_20916 | -
D-Ribose 1,5-phosphomutase | Ribose 1-phosphate <-> ribose-5-phosphate | cytosol | 5.4.2.7, 2.7.5.6 | contig_10_22445_20916 or contig_29_39528_38344 | -
alpha-D-Hexose 1-phosphate 1,6-phosphomutase | alpha-D-Hexose 1-phosphate <-> alpha-D-Hexose 6-phosphate | cytosol | 5.4.2.2, 2.7.5.1 | contig_10_22445_20916 | -
alpha-D-glucose 1,6-phosphomutase | Glucose-1-phosphate <-> beta-D-Glucose 6-phosphate | cytosol | 5.4.2.2, 2.7.5.1 | contig_10_22445_20916 | -
D-Ribose 1,5-phosphomutase | Ribose 1-phosphate <-> alpha-D-Ribose 5-phosphate | cytosol | 5.4.2.7, 2.7.5.6 | contig_10_22445_20916 or contig_29_39528_38344 | -

Genes: contig_4_66290_65307, contig_16_138371_137295, contig_16_137097_136000, contig_10_22445_20916, contig_29_39528_38344